Plant polysaccharide degradation in Citrobacter freundii ATCC 8090 = MTCC 1658
Subsystem of AGORA 1.03 Citrobacter freundii ATCC 8090 = MTCC 1658, a genome-scale metabolic model of Citrobacter freundii ATCC 8090 = MTCC 1658. It holds 5 reactions and 2 genes.

1. Alpha-galactosidase (EC 3.2.1.22)
   H2O + mannotriose (beta-1,4) <-> D-Galactose + Melibiose  (cytosol)
   Genes: g.23271.CDS.3399

2. a-galactosidase (stachyose)
   H2O + Stachyose <-> D-Galactose + Raffinose  (cytosol)
   Genes: g.23271.CDS.3399

3. Raffinose galactohydrolase, EC 3.2.1, 3.2.1.22
   H2O + Raffinose -> D-Galactose + Sucrose  (cytosol)
   Genes: g.23271.CDS.3399

4. raffinose hydrolyzing enzyme, EC 3.2.1.26
   H2O + Raffinose -> D-Fructose + Melibiose  (cytosol)
   Genes: g.23271.CDS.4165

5. a-galactosidase (melibiose), EC 3.2.1.22
   H2O + Melibiose -> D-Galactose + D-glucose  (cytosol)
   Genes: g.23271.CDS.3399

Genes: g.23271.CDS.3399, g.23271.CDS.4165